Path2Models BMID000000142521: Flavonoid biosynthesis
Organism: Corynebacterium glutamicum (strain ATCC 13032 / DSM 20300 / JCM 1318 / LMG 3730 / NCIMB 10025)
1 reaction and 1 gene.
The model assigns no subsystems; reactions are grouped by the KEGG pathway of their KEGG reaction, so a group may be only a fragment of its pathway. Arrows are two-way because the pipeline did not curate directions.

1. S-Adenosyl-L-methionine:caffeoyl-CoA 3-O-methyltransferase (MNXR7659_i), EC 2.1.1.104
   H(+) + S-adenosyl-L-homocysteine + feruloyl-CoA <=> S-adenosyl-L-methionine + caffeoyl-CoA  (intracellular)
   Genes: MetaCyc_GJDM_183_MONOMER